One subsystem of Path2Models BMID000000141093, a genome-scale metabolic model of Amycolatopsis mediterranei (strain U-32): 10 reactions and 4 genes.
The model assigns no subsystems; reactions are grouped by the KEGG pathway of their KEGG reaction, so a group may be only a fragment of its pathway. Arrows are two-way because the pipeline did not curate directions.

1. 2-trans,6-trans-farnesyl-diphosphate diphosphate-lyase [(1E,4S,5E,7R)-germacra-1(10),5-dien-11-ol-forming], EC 4.2.3.22, 4.2.3.23
   H2O + Farnesyl diphosphate ⇌ diphosphate(3-) + germacradienol  (intracellular)
   Genes: AMED_1325

2. germacradienol geosmin-lyase (acetone forming), EC 4.1.99.16
   (-)-geosmin + acetone ⇌ germacradienol + H2O  (intracellular)
   Genes: AMED_1325

3. 2-trans,6-trans-farnesyl-diphosphate diphosphate-lyase [(-)-Germacrene D-forming], EC 4.2.3.22, 4.2.3.75
   Farnesyl diphosphate ⇌ diphosphate(3-) + (-)-germacrene D  (intracellular)
   Genes: AMED_1325

4. (2E,6E)-farnesyl-diphosphate diphosphate-lyase [(S)-beta-bisabolene-forming], EC 4.2.3.55
   Farnesyl diphosphate ⇌ diphosphate(3-) + (S)-beta-bisabolene  (intracellular)
   Genes: MetaCyc_GCZN_1333_MONOMER or MetaCyc_GCZN_3231_MONOMER

5. (2E,6E)-farnesyl-diphosphate diphosphate-lyase [(+)-alpha-barbatene-forming], EC 4.2.3.69
   Farnesyl diphosphate ⇌ diphosphate(3-) + (+)-alpha-barbatene  (intracellular)
   Genes: MetaCyc_GCZN_1333_MONOMER or MetaCyc_GCZN_3231_MONOMER

6. (2E,6E)-Farnesyl-diphosphate diphosphate-lyase (caryophyllene-forming), EC 4.2.3.57
   Farnesyl diphosphate ⇌ diphosphate(3-) + (-)-beta-caryophyllene  (intracellular)
   Genes: MetaCyc_GCZN_1333_MONOMER or MetaCyc_GCZN_3231_MONOMER

7. (2E,6E)-farnesyl-diphosphate diphosphate-lyase [(E)-beta-farnesene-forming], EC 4.2.3.47
   Farnesyl diphosphate ⇌ diphosphate(3-) + trans-beta-farnesene  (intracellular)
   Genes: MetaCyc_GCZN_1333_MONOMER or MetaCyc_GCZN_3231_MONOMER

8. (2E,6E)-farnesyl-diphosphate diphosphate-lyase (alpha-humulene-forming), EC 4.2.3.-, 4.2.3.104
   Farnesyl diphosphate ⇌ diphosphate(3-) + alpha-humulene  (intracellular)
   Genes: MetaCyc_GCZN_1333_MONOMER or MetaCyc_GCZN_3231_MONOMER

9. 2-trans,6-trans-farnesol:NADP+ 1-oxidoreductase, EC 1.1.1.216
   H(+) + (2E,6E)-farnesal + NADPH ⇌ (2E,6E)-farnesol + NADP(+)  (intracellular)

10. pentalenene,NADPH:oxygen 13-oxidoreductase, EC 1.14.13.133
   3 H2O + pentalen-13-al + 2 NADP(+) ⇌ 2 H(+) + pentalenene + 2 dioxygen + 2 NADPH  (intracellular)
   Genes: AMED_7819

Subsystem: Sesquiterpenoid and triterpenoid biosynthesis